Rhizobium leguminosarum bv. viciae 3841 (ModelSEED/ProjectNotebooks): Propanoate metabolism
Organism: Rhizobium johnstonii 3841
4 reactions and 7 genes.
The model file names no subsystems; reactions are grouped by the subsystem or pathway that their identifiers have in BiGG, VMH, KEGG or MetaCyc, so a group may be only a fragment of its pathway.

1. Propanoate:CoA ligase (AMP-forming), EC 6.2.1.1, 6.2.1.17
   Propinol adenylate + PPi → ATP + H+ + Propionate  (cytosol)
   Genes: peg_4864 or peg_6613 or peg_4440 or peg_4867 or peg_4923

2. ATP:acetate phosphotransferase, EC 2.7.2.1, 2.7.2.15
   ATP + H+ + Propionate ⇌ ADP + Propionyl phosphate  (cytosol)
   Genes: peg_4027 or peg_1975

3. Propanoate:CoA ligase (ADP-forming), EC 6.2.1.13
   ATP + CoA + Propionate ⇌ ADP + Phosphate + Propionyl-CoA  (cytosol)
   Genes: peg_4864 or peg_6613 or peg_4440 or peg_4867 or peg_4923

4. Propinol adenylate:CoA ligase (AMP-forming), EC 6.2.1.1, 6.2.1.17
   Propinol adenylate + CoA → AMP + Propionyl-CoA  (cytosol)
   Genes: peg_4864 or peg_6613 or peg_4440 or peg_4867 or peg_4923